Butanol Biosynthesis in Vibrio cholerae O1 biovar El Tor str. N16961
Subsystem of Vibrio_cholerae_O1_biovar_eltor_str._N16961_SEED_model (yw595/SEED), a genome-scale metabolic model of Vibrio cholerae O1 biovar El Tor str. N16961. It holds 3 reactions and 6 genes.

1. (S)-3-Hydroxybutanoyl-CoA hydro-lyase (rxn02167), EC 4.2.1.17
   (S)-3-Hydroxybutyryl-CoA <-> H2O + Crotonyl-CoA  (cytosol)
   Genes: (peg.2725) or (peg.4312)

2. Butanoyl-CoA:(acceptor) 2,3-oxidoreductase (rxn00868), EC 1.3.1.44
   NADH + H+ + Crotonyl-CoA -> NAD + Butyryl-CoA  (cytosol)
   Genes: (peg.1717) or (peg.2203)

3. Acetyl-CoA:formate C-acetyltransferase (rxn00157), EC 2.3.1.54
   Acetyl-CoA + Formate <-> CoA + Pyruvate  (cytosol)
   Genes: peg.4394 and peg.1844